Amino acids and related molecules in an organism or community that the file does not name
Subsystem of NT5042 (franciscozorrilla/melanie_screen_GEMs), a genome-scale metabolic model of an organism or community that the file does not name. It holds 12 reactions and 10 genes.
The model file names no subsystems; reactions are grouped by the subsystem or pathway that their identifiers have in BiGG, VMH, KEGG or MetaCyc, so a group may be only a fragment of its pathway.

reaction | equation | compartment | EC | gene rule | PMID
Tetrahydrodipicolinate acetyltransferase | Acetyl-CoA + H2O + 2,3,4,5-Tetrahydrodipicolinate → CoA + N Acetyl L 2 amino 6 oxopimelate | cytosol | 2.3.1.-, 2.3.1.89 | NC_014334_2_99 | -
Acetyl L L diaminopimelate aminotransferase | L-Glutamate + N Acetyl L 2 amino 6 oxopimelate → 2-Oxoglutarate + N6 Acetyl LL 2 6 diaminopimelate | cytosol | - | NC_014334_2_725 | -
N6 acetyl LL 2 6 diaminoheptanedioate amidohydrolase | H2O + N6 Acetyl LL 2 6 diaminopimelate ⇌ LL-2,6-Diaminoheptanedioate + Acetate | cytosol | - | NC_014334_2_98 | -
3 hydroxyisobutyrate dehydrogenase | NAD+ + 3-Hydroxy-2-methylpropanoate → H+ + NADH + 2R 2 Methyl 3 oxopropanoate | cytosol | - | - | -
Imidazole glycerol 3 phosphate synthase | L-Glutamine + 5-[(5-phospho-1-deoxyribulos-1-ylamino)methylideneamino]-1-(5-phosphoribosyl)imidazole-4-carboxamide → 5-Amino-1-(5-Phospho-D-ribosyl)imidazole-4-carboxamide + D-erythro-1-(Imidazol-4-yl)glycerol 3-phosphate + L-Glutamate + 2 H+ | cytosol | 2.4.2.-, 4.1.3.-, 4.3.2. | NC_014334_2_1285 | -
Imidazoleglycerol phosphate dehydratase | D-erythro-1-(Imidazol-4-yl)glycerol 3-phosphate + H+ → H2O + 3-(Imidazol-4-yl)-2-oxopropyl phosphate | cytosol | 4.2.1.19 | NC_014334_2_1288 | -
Histidinol phosphate transaminase | L-Glutamate + 3-(Imidazol-4-yl)-2-oxopropyl phosphate → 2-Oxoglutarate + H+ + L-Histidinol phosphate | cytosol | 2.6.1.9 | NC_014334_2_1282 | -
Methylmalonate semialdehyde dehydrogenase  acylating | CoA + NAD+ + S Methylmalonate semialdehyde → CO2 + NADH + Propanoyl-CoA | cytosol | - | NC_014334_2_241 | -
Phosphoribosyl AMP cyclohydrolase | H+ + H2O + 1-(5-Phosphoribosyl)-AMP → 1-(5-Phosphoribosyl)-5-[(5-phosphoribosylamino)methylideneamino]imidazole-4-carboxamide | cytosol | 3.5.4.19 | NC_014334_2_1284 | -
Tryptophanase  L cysteine | L-Cysteine + H2O → H+ + Hydrogen sulfide + Ammonium + Pyruvate | cytosol | 4.4.1.1, 4.4.1.28, 4.4.1.8 | NC_014334_2_486 | -
L methionine S oxide reductase  trdrd | Reduced thioredoxin + L Methionine S oxide → H2O + L-Methionine + Oxidized thioredoxin | cytosol | 1.8.4.13, 1.8.4.14 | NC_014334_2_1252 | -
L methionine S oxide reductase  H2O2 | Hydrogen peroxide + L-Methionine → H2O + L Methionine S oxide | cytosol | - | NC_014334_2_1252 | -